A KEGG organism pathway
Organism: Campylobacter lari CCUG 22395 (Prokaryotes > Bacteria > Campylobacterota > Campylobacter)
Projected from a reference pathway through KEGG orthologs, so not all of it need apply to this organism.

Genes:
* nth (UPTC4110_0890): endonuclease III [K10773; EC 3.2.2.-, 4.2.99.18]
* ung (UPTC4110_0125): uracil-DNA glycosylase, family 1 [K03648; EC 3.2.2.27]
* mutY (UPTC4110_0130): A/G-specific adenine glycosylase [K03575; EC 3.2.2.31]
* UPTC4110_0561: uracil-DNA glycosylase family protein [K21929; EC 3.2.2.27]
* xth (UPTC4110_0047): exodeoxyribonuclease III (exonuclease III) [K01142; EC 3.1.11.2]
* recJ (UPTC4110_0016): single-stranded DNA-specific exonuclease [K07462; EC 3.1.-.-]
* ligA (UPTC4110_0688): DNA ligase, NAD-dependent [K01972; EC 6.5.1.2]

This pathway is Base excision repair - Campylobacter lari CCUG 22395.
KEGG pathway clq03410
Class: Genetic Information Processing > Replication and repair
